De Novo Triacylglycerol Biosynthesis TG(22:0/13:0/i-24:0) (SMP0109793, PW110836)

Organism: Bos taurus
Category: Metabolic

Summary
A triglyceride (TG, triacylglycerol, TAG, or triacylglyceride) is an ester derived from glycerol and three fatty acids. Triglycerides are the main constituents of body fat in humans and other animals, as well as vegetable fat. They are also present in the blood to enable the bidirectional transference of adipose fat and blood glucose from the liver, and are a major component of human skin oils (Wikipedia). De novo biosynthesis of triglycerides is also known as the phosphatidic acid pathway, and it is mainly associated with the liver and adipose tissue. All membrane-localized enzymes are coloured dark green in the image. First, dihydroxyacetone phosphate (or glycerone phosphate) from glycolysis is used by the cytosolic enzyme glycerol-3-phosphate dehydrogenase [NAD(+)] to synthesize sn-glycerol 3-phosphate. Second, the mitochondrial outer membrane enzyme glycerol-3-phosphate acyltransferase esterifies an acyl-group to the sn-1 position of sn-glycerol 3-phosphate to form 1-acyl-sn-glycerol 3-phosphate (lysophosphatidic acid or LPA). The next three steps are localized to the endoplasmic reticulum membrane. The enzyme 1-acyl-sn-glycerol-3-phosphate acyltransferase converts LPA into phosphatidic acid (1,2-diacyl-sn-glycerol 3-phosphate) by esterifying an acyl-group to the sn-2 position of the glycerol backbone. Next, magnesium-dependent phosphatidate phosphatase catalyzes the conversion of phosphatidic acid into diacylglycerol. Last, the enzyme diacylglycerol O-acyltransferase synthesizes triacylglycerol from diacylglycerol and a fatty acyl-CoA.

Steps
1. NADH + Dihydroxyacetone phosphate + Hydrogen Ion => NAD + Glycerol 3-phosphate; catalyst: Glycerol-3-phosphate dehydrogenase [NAD(+)], cytoplasmic (GPD1)
2. Docosanoyl-CoA + Glycerol 3-phosphate => Coenzyme A + LPA(22:0/0:0); catalyst: Dihydroxyacetone phosphate acyltransferase (GNPAT)
3. Transport: LPA(22:0/0:0) [Mitochondrial Outer Membrane] => LPA(22:0/0:0) [Endoplasmic Reticulum Membrane]
4. Tridecanoyl-CoA + LPA(22:0/0:0) => Coenzyme A + PA(22:0/13:0); catalyst: 1-acyl-sn-glycerol-3-phosphate acyltransferase alpha (AGPAT1)
5. PA(22:0/13:0) + Water => Phosphate + DG(22:0/13:0/0:0); catalyst: Lipin 1 (LPIN1)
6. Isotetracosanoyl-CoA + DG(22:0/13:0/0:0) => Coenzyme A + TG(22:0/13:0/i-24:0); catalyst: Diacylglycerol O-acyltransferase 1 (DGAT1)

Linked pathways
Glycolysis via Dihydroxyacetone phosphate

Proteins
Glycerol-3-phosphate dehydrogenase [NAD(+)], cytoplasmic (GPD1, Q5EA88); Dihydroxyacetone phosphate acyltransferase (GNPAT, A4IF87); Lipin 1 (LPIN1, E1BPE8); Diacylglycerol O-acyltransferase 1 (DGAT1, Q8MK44); 1-acyl-sn-glycerol-3-phosphate acyltransferase alpha (AGPAT1, Q95JH2)

Metabolites
Coenzyme A; DG(22:0/13:0/0:0); Dihydroxyacetone phosphate; Docosanoyl-CoA; Glycerol 3-phosphate; Hydrogen Ion; Isotetracosanoyl-CoA; LPA(22:0/0:0); NAD; NADH; PA(22:0/13:0); Phosphate; TG(22:0/13:0/i-24:0); Tridecanoyl-CoA; Water